KBase model GCF_000828655.1: Fatty Acid Degradation
Organism: Pseudothermotoga caldifontis AZM44c09
4 reactions and 1 gene.
The model file names no subsystems; reactions are grouped by the subsystem or pathway that their identifiers have in BiGG, VMH, KEGG or MetaCyc, so a group may be only a fragment of its pathway.

- 2 Acetyl-CoA <-> CoA + Acetoacetyl-CoA in the cytosol. Acetyl-CoA:acetyl-CoA C-acetyltransferase (EC 2.3.1.9), encoded by TSP01S_RS07695 or TSP01S_RS07695. KEGG R00238.
- 6 NADH + 7 Acetyl-CoA + 5 H2O2 + 7 H+ -> 6 H2O + 6 NAD + 5 O2 + 6 CoA + Tetradecenoyl-CoA in the cytosol. Fatty acid oxidation (double bond on odd num. carbon), peroxisomal, no gene assigned.
- 7 NADH + 8 Acetyl-CoA + 6 H2O2 + 8 H+ -> 7 H2O + 7 NAD + 6 O2 + 7 CoA + Hexadecenoyl-CoA in the cytosol. Fatty acid oxidation (double bond on odd num. carbon), peroxisomal, no gene assigned.
- 8 NADH + 9 Acetyl-CoA + 7 H2O2 + 9 H+ -> 8 H2O + 8 NAD + 7 O2 + 8 CoA + Octadecenoyl-CoA in the cytosol. Fatty acid oxidation (double bond on odd num. carbon), peroxisomal, no gene assigned.